A KEGG organism pathway
Organism: Arthrobacter sp. TES (Prokaryotes > Bacteria > Actinomycetota > Arthrobacter)
The steps and any description are KEGG's general ones. This genome's genes are matched to them by orthology.
Only part of this genome's gene assignments is listed here.

Reactions:
* L-Alanine => L-Alanyl-tRNA. ATP + L-Alanine + tRNA(Ala) <=> AMP + Diphosphate + L-Alanyl-tRNA (R03038, EC 6.1.1.7). Catalysed by alanyl-tRNA synthetase: alaS (IG195_16705).
* L-Arginine => L-Arginyl-tRNA(Arg). ATP + L-Arginine + tRNA(Arg) <=> AMP + Diphosphate + L-Arginyl-tRNA(Arg) (R03646, EC 6.1.1.19). Catalysed by arginyl-tRNA synthetase: IG195_14975.
* L-Asparaginyl-tRNA(Asn) => L-Aspartyl-tRNA(Asn). L-Asparaginyl-tRNA(Asn) + L-Glutamate + Orthophosphate + ADP <=> L-Aspartyl-tRNA(Asn) + L-Glutamine + ATP + H2O (R04212, EC 6.3.5.6). Catalysed by aspartyl-tRNA(Asn)/glutamyl-tRNA(Gln) amidotransferase subunit A: gatA (IG195_01575); aspartyl-tRNA(Asn)/glutamyl-tRNA(Gln) amidotransferase subunit B: gatB (IG195_01570); aspartyl-tRNA(Asn)/glutamyl-tRNA(Gln) amidotransferase subunit C: gatC (IG195_01580).
* Glutaminyl-tRNA => L-Glutamyl-tRNA(Gln). Glutaminyl-tRNA + L-Glutamate + Orthophosphate + ADP <=> L-Glutamyl-tRNA(Gln) + L-Glutamine + ATP + H2O (R03905, EC 6.3.5.7). Catalysed by aspartyl-tRNA(Asn)/glutamyl-tRNA(Gln) amidotransferase subunit A: gatA; aspartyl-tRNA(Asn)/glutamyl-tRNA(Gln) amidotransferase subunit B: gatB; aspartyl-tRNA(Asn)/glutamyl-tRNA(Gln) amidotransferase subunit C: gatC.
* Glycine => Glycyl-tRNA(Gly). ATP + Glycine + tRNA(Gly) <=> AMP + Diphosphate + Glycyl-tRNA(Gly) (R03654, EC 6.1.1.14). Catalysed by glycyl-tRNA synthetase: IG195_01440.
* L-Lysine => L-Lysyl-tRNA. ATP + L-Lysine + tRNA(Lys) <=> AMP + Diphosphate + L-Lysyl-tRNA (R03658, EC 6.1.1.6). Catalysed by lysyl-tRNA synthetase, class II: lysS (IG195_07115).
* L-Phenylalanine => L-Phenylalanyl-tRNA(Phe). ATP + L-Phenylalanine + tRNA(Phe) <=> AMP + Diphosphate + L-Phenylalanyl-tRNA(Phe) (R03660, EC 6.1.1.20). Catalysed by phenylalanyl-tRNA synthetase alpha chain: pheS (IG195_00775).
* L-Serine => L-Seryl-tRNA(Ser). ATP + L-Serine + tRNA(Ser) <=> AMP + Diphosphate + L-Seryl-tRNA(Ser) (R03662, EC 6.1.1.11). Catalysed by seryl-tRNA synthetase: serS (IG195_07395).
* L-Tryptophan => L-Tryptophanyl-tRNA(Trp). ATP + L-Tryptophan + tRNA(Trp) <=> AMP + Diphosphate + L-Tryptophanyl-tRNA(Trp) (R03664, EC 6.1.1.2). Catalysed by tryptophanyl-tRNA synthetase: trpS (IG195_02480).
* L-Valine => L-Valyl-tRNA(Val). ATP + L-Valine + tRNA(Val) <=> AMP + Diphosphate + L-Valyl-tRNA(Val) (R03665, EC 6.1.1.9). Catalysed by valyl-tRNA synthetase: valS (IG195_16275).
* L-Aspartate => L-Aspartyl-tRNA(Asp). tRNA(Asp) + L-Aspartate + ATP <=> L-Aspartyl-tRNA(Asp) + Diphosphate + AMP (R05577, EC 6.1.1.12). Catalysed by aspartyl-tRNA synthetase: aspS (IG195_16670).
* L-Glutamate => L-Glutamyl-tRNA(Glu). tRNA(Glu) + L-Glutamate + ATP <=> L-Glutamyl-tRNA(Glu) + Diphosphate + AMP (R05578, EC 6.1.1.17). Catalysed by glutamyl-tRNA synthetase: gluQRS (IG195_09730), IG195_15515.
* L-Serine => L-Seryl-tRNA(Sec). ATP + L-Serine + tRNA(Sec) <=> AMP + Diphosphate + L-Seryl-tRNA(Sec) (R08218, EC 6.1.1.11). Catalysed by seryl-tRNA synthetase: serS.

Other genes on the map:
* IG195_16145: tRNA-His [K14226]

This pathway is Aminoacyl-tRNA biosynthesis - Arthrobacter sp. TES.
KEGG pathway artt00970
Class: Genetic Information Processing > Translation
